Fructose and mannose metabolism in Shigella flexneri VA 6
Subsystem of AGORA2 Shigella flexneri VA 6, a genome-scale metabolic model of Shigella flexneri VA 6, version 2.01. It holds 15 reactions and 16 genes.

1. D-Fructose 1-Phosphate D-Glyceraldehyde-3-Phosphate-Lyase (FBA2), EC 4.1.2.13
   D-Fructose 1-phosphate <-> Dihydroxyacetone phosphate + D-Glyceraldehyde  (cytosol)
   Genes: SFVA6_RS05570
   Rhea 30854; KEGG R02568; MetaNetX MNXR99460

2. L-fuculose 1-phosphate aldolase (FCLPA), EC 4.1.2.17
   L-Fuculose 1-phosphate <-> Dihydroxyacetone phosphate + (S)-lactaldehyde  (cytosol)
   Genes: SFVA6_RS05915
   MetaNetX MNXR82812

3. Rhamnulose-1-phosphate aldolase (RMPA), EC 4.1.2.19
   L-Rhamnulose 1-phosphate <-> Dihydroxyacetone phosphate + (S)-lactaldehyde  (cytosol)
   Genes: SFVA6_RS03035
   MetaNetX MNXR84117

4. L-fucose isomerase (FCI), EC 5.3.1.25
   L-fucose <-> L-fuculose  (cytosol)
   Genes: SFVA6_RS05905
   MetaNetX MNXR2192

5. Hexokinase (D-Fructose:ATP) (HEX7), EC 2.7.1.1, 2.7.1.4
   ATP + D-Fructose -> ADP + D-Fructose 6-phosphate + H+  (cytosol)
   Genes: SFVA6_RS07800
   KEGG R00867; MetaNetX MNXR100614

6. mannitol-1-phosphate 5-dehydrogenase (M1PD), EC 1.1.1.17
   D-Mannitol 1-phosphate + NAD+ <-> D-Fructose 6-phosphate + H+ + NADH  (cytosol)
   Genes: SFVA6_RS01380
   MetaNetX MNXR83262

7. Mannose-6-Phosphate Isomerase (MAN6PI), EC 5.3.1.8
   D-Mannose 6-phosphate <-> D-Fructose 6-phosphate  (cytosol)
   Genes: SFVA6_RS09435 or SFVA6_RS12605
   KEGG R01819; MetaNetX MNXR101382

8. sorbitol-6-phosphate dehydrogenase (SBTPD), EC 1.1.1.140
   NAD+ + D-Sorbitol 6-phosphate <-> D-Fructose 6-phosphate + H+ + NADH  (cytosol)
   Genes: SFVA6_RS06385 or SFVA6_RS03670
   MetaNetX MNXR84172

9. Mannose-1-Phosphate Guanylyltransferase (GDP) (MAN1PT2), EC 2.7.7.22
   GDP + H+ + D-Mannose 1-phosphate -> GDP-alpha-D-mannose(2-) + phosphate  (cytosol)
   Genes: SFVA6_RS09435
   Rhea 12908; KEGG R00883; MetaNetX MNXR101376

10. GDP-D-Mannose Dehydratase (GMAND), EC 4.2.1.47
   GDP-alpha-D-mannose(2-) -> GDP-4-dehydro-6-deoxy-alpha-D-mannose(2-) + H2O  (cytosol)
   Genes: SFVA6_RS09415
   Rhea 23823; KEGG R00888; MetaNetX MNXR100377

11. GDP-L-Fucose Synthase (GFUCS), EC 1.1.1.271
   GDP-4-dehydro-6-deoxy-alpha-D-mannose(2-) + H+ + NADPH -> GDP-L-fucose(2-) + NADP+  (cytosol)
   Genes: SFVA6_RS09420
   Rhea 18888; KEGG R05692; MetaNetX MNXR100108

12. Phosphomannomutase (PMANM), EC 5.4.2.8
   D-Mannose 1-phosphate <-> D-Mannose 6-phosphate  (cytosol)
   Genes: SFVA6_RS09440
   Rhea 11143; KEGG R01818; MetaNetX MNXR101729

13. L-rhamnose isomerase (RMI), EC 5.3.1.14
   L-Rhamnose <-> L-Rhamnulose  (cytosol)
   Genes: SFVA6_RS03040
   MetaNetX MNXR4630

14. rhamnulokinase (RMK), EC 2.7.1.5
   ATP + L-Rhamnulose -> ADP + H+ + L-Rhamnulose 1-phosphate  (cytosol)
   Genes: SFVA6_RS03045
   MetaNetX MNXR4631

15. L-sorbose 1-phosphate reductase (SRBL1PR), EC 1.1.1.-
   NADPH + L-Sorbose 1-phosphate <-> NADP+ + D-Sorbitol 6-phosphate  (cytosol)
   Genes: SFVA6_RS03695
   MetaNetX MNXR59462

Genes: SFVA6_RS05570, SFVA6_RS05905, SFVA6_RS05915, SFVA6_RS09420, SFVA6_RS09415, SFVA6_RS07800, SFVA6_RS01380, SFVA6_RS09435, SFVA6_RS12605, SFVA6_RS09440, SFVA6_RS03040, SFVA6_RS03045, SFVA6_RS03035, SFVA6_RS06385, SFVA6_RS03670, SFVA6_RS03695